Gut microbiome atlas model msp_0082c: Terpenoid backbone biosynthesis
Organism: Providencia rettgeri 2 (metagenomic species pangenome msp_0082c)
16 reactions.
The model file names no subsystems; reactions are grouped by the subsystem or pathway that their identifiers have in BiGG, VMH, KEGG or MetaCyc, so a group may be only a fragment of its pathway.

reaction | equation | compartment | EC | gene rule | PMID
(R)-Mevalonate:NAD+ oxidoreductase (CoA-acetylating) | 2 NAD + CoA + Mevalonic acid <-> 2 NADH + 2 H+ + HMG-CoA | cytosol | 1.1.1.88 | - | -
ATP:(R)-5-phosphomevalonate phosphotransferase | ATP + 5-phosphomevalonate <-> ADP + 5-diphosphomevalonate | cytosol | 2.7.4.2 | - | -
ATP:(R)-5-diphosphomevalonate carboxy-lyase (dehydrating) | ATP + 5-diphosphomevalonate -> ADP + Phosphate + CO2 + Isopentenyldiphosphate | cytosol | 4.1.1.33 | - | -
Isopentenyl-diphosphate delta3-delta2-isomerase | Isopentenyldiphosphate <-> DMAPP | cytosol | 5.3.3.2 | - | -
Dimethylallyl-diphosphate:isopentenyl-diphosphate | Isopentenyldiphosphate + DMAPP -> PPi + Geranyldiphosphate | cytosol | 2.5.1.1, 2.5.1.10, 2.5.1.29 | - | -
Geranyl-diphosphate:isopentenyl-diphosphate geranyltrans-transferase | Isopentenyldiphosphate + Geranyldiphosphate -> PPi + Farnesyldiphosphate | cytosol | 2.5.1.1, 2.5.1.10, 2.5.1.29 | - | -
trans,trans-Farnesyl-diphosphate:isopentenyl-diphosphate | Isopentenyldiphosphate + Farnesyldiphosphate -> PPi + Geranylgeranyl diphosphate | cytosol | 2.5.1.29 | - | -
Hexaprenyl-pyrophosphate-synthase | 3 Isopentenyldiphosphate + Farnesyldiphosphate -> 3 PPi + all-trans-Hexaprenyl diphosphate | cytosol | 2.5.1.83 | - | -
di-trans,poly-cis-Decaprenyl-diphosphate:isopentenyl-diphosphate | 7 Isopentenyldiphosphate + trans,trans,cis-Geranylgeranyl diphosphate -> 7 PPi + Bactoprenyl diphosphate | cytosol | 2.5.1.31 | - | -
CTP: 2-C-Methyl-D-erythritol 4-phosphate cytidylyltransferase | CTP + 2-C-methyl-D-erythritol4-phosphate <-> PPi + 4--cytidine5-diphospho-2-C-methyl-D-erythritol | cytosol | 2.7.7.60 | - | -
ATP: 4-(Cytidine 5'-diphospho)-2-C-methyl-D-erythritol | ATP + 4--cytidine5-diphospho-2-C-methyl-D-erythritol <-> ADP + 2-phospho-4--cytidine5-diphospho-2-C-methyl-D-erythritol | cytosol | 2.7.1.148 | - | -
2-Phospho-4-(cytidine 5'-diphospho)-2-C-methyl-D-erythritol | CMP + 2-C-methyl-D-erythritol2-4-cyclodiphosphate -> 2-phospho-4--cytidine5-diphospho-2-C-methyl-D-erythritol | cytosol | 4.6.1.12 | - | -
1-Deoxy-D-xylulose-5-phosphate isomeroreductase | NADP + 2-C-methyl-D-erythritol4-phosphate <-> NADPH + H+ + 1-deoxy-D-xylulose5-phosphate | cytosol | 1.1.1.267 | - | -
(E)-4-hydroxy-3-methylbut-2-en-1-yl-diphosphate:oxidized ferredoxinoxidoreductase (hydrating) | 2-C-methyl-D-erythritol2-4-cyclodiphosphate + 2 Reducedferredoxin <-> H2O + 1-Hydroxy-2-methyl-2-butenyl 4-diphosphate + 2 Oxidizedferredoxin | cytosol | 1.17.7.1 | - | -
isopentenyl-diphosphate:NAD(P)+ oxidoreductase | NADPH + H+ + 1-Hydroxy-2-methyl-2-butenyl 4-diphosphate -> H2O + NADP + Isopentenyldiphosphate | cytosol | 1.17.1.2 | - | -
1-hydroxy-2-methyl-2-(E)-butenyl 4-diphosphate reductase (dmpp) | NADH + H+ + 1-Hydroxy-2-methyl-2-butenyl 4-diphosphate -> H2O + NAD + DMAPP | cytosol | 1.17.1.2 | - | -